Pathway: Biosynthesis of cofactors - Empedobacter stercoris
KEGG pathway este01240
Organism: Empedobacter stercoris (Prokaryotes > Bacteria > Bacteroidota > Empedobacter)
Projected from a reference pathway through KEGG orthologs, so not all of it need apply to this organism.
Class: Pathway map

Pyrimidine ribonucleotide biosynthesis, UMP => UDP/UTP,CDP/CTP (module M00052, complete in this genome)
(1) UMP <=> UDP. ATP + UMP <=> ADP + UDP (R00158, EC 2.7.4.22). Catalysed by uridylate kinase: HNV03_06105.
(2) UDP <=> UTP. ATP + UDP <=> ADP + UTP (R00156, EC 2.7.4.6). Catalysed by nucleoside-diphosphate kinase: HNV03_13175.
(3) UTP => CTP. ATP + UTP + Ammonia <=> ADP + Orthophosphate + CTP (R00571, EC 6.3.4.2). Catalysed by CTP synthase: HNV03_00405. Alternatively: ATP + UTP + L-Glutamine + H2O <=> ADP + Orthophosphate + CTP + L-Glutamate (R00573, EC 6.3.4.2). Catalysed by CTP synthase: HNV03_00405.
(4) CTP <=> CDP. ATP + CDP <=> ADP + CTP (R00570, EC 2.7.4.6). Catalysed by nucleoside-diphosphate kinase: HNV03_13175.

NAD biosynthesis, aspartate => quinolinate => NAD (module M00115, complete in this genome)
(1) L-Aspartate => Iminoaspartate. L-Aspartate + Oxygen <=> Iminoaspartate + Hydrogen peroxide (R00481, EC 1.4.3.16). Catalysed by L-aspartate oxidase: nadB (HNV03_13030).
(2) Iminoaspartate => Quinolinate. Quinolinate + 2 H2O + Orthophosphate <=> Iminoaspartate + Glycerone phosphate (R04292, EC 2.5.1.72). Catalysed by quinolinate synthase: nadA (HNV03_13025).
(3) Quinolinate => Nicotinate D-ribonucleotide. Nicotinate D-ribonucleotide + Diphosphate + CO2 <=> Quinolinate + 5-Phospho-alpha-D-ribose 1-diphosphate (R03348, EC 2.4.2.19). Catalysed by nicotinate-nucleotide pyrophosphorylase (carboxylating): nadC (HNV03_13040).
(4) Nicotinate D-ribonucleotide => Deamino-NAD+. ATP + Nicotinate D-ribonucleotide <=> Diphosphate + Deamino-NAD+ (R03005, EC 2.7.7.18). Catalysed by nicotinate-nucleotide adenylyltransferase: HNV03_13275.
(5) Deamino-NAD+ => NAD+. ATP + Deamino-NAD+ + Ammonia <=> AMP + Diphosphate + NAD+ (R00189, EC 6.3.1.5). Catalysed by NAD+ synthase: nadE (HNV03_10195).

Pantothenate biosynthesis, valine/L-aspartate => pantothenate (module M00119, complete in this genome)
(1) L-Valine <=> 3-Methyl-2-oxobutanoic acid. L-Valine + 2-Oxoglutarate <=> 3-Methyl-2-oxobutanoic acid + L-Glutamate (R01214, EC 2.6.1.42). Catalysed by branched-chain amino acid aminotransferase: HNV03_05940, HNV03_09235.
(2) 3-Methyl-2-oxobutanoic acid => 2-Dehydropantoate. 5,10-Methylenetetrahydrofolate + 3-Methyl-2-oxobutanoic acid + H2O <=> Tetrahydrofolate + 2-Dehydropantoate (R01226, EC 2.1.2.11). Catalysed by 3-methyl-2-oxobutanoate hydroxymethyltransferase: panB (HNV03_00240).
(3) 2-Dehydropantoate => (R)-Pantoate. (R)-Pantoate + NADP+ <=> 2-Dehydropantoate + NADPH + H+ (R02472, EC 1.1.1.169). Catalysed by 2-dehydropantoate 2-reductase: HNV03_10685.
(4) New starting compound: L-Aspartate => beta-Alanine. L-Aspartate <=> beta-Alanine + CO2 (R00489, EC 4.1.1.11). Catalysed by aspartate 1-decarboxylase: HNV03_12095.
(5) (R)-Pantoate + beta-Alanine => Pantothenate. ATP + (R)-Pantoate + beta-Alanine <=> AMP + Diphosphate + Pantothenate (R02473, EC 6.3.2.1). Catalysed by pantoate--beta-alanine ligase: HNV03_12100.

Coenzyme A biosynthesis, pantothenate => CoA (module M00120, complete in this genome)
(1) Pantothenate => D-4'-Phosphopantothenate. ATP + Pantothenate <=> ADP + D-4'-Phosphopantothenate (R03018, EC 2.7.1.33). Catalysed by type III pantothenate kinase: HNV03_12525.
(2) D-4'-Phosphopantothenate => (R)-4'-Phosphopantothenoyl-L-cysteine. CTP + D-4'-Phosphopantothenate + L-Cysteine <=> CMP + Diphosphate + (R)-4'-Phosphopantothenoyl-L-cysteine (R04231, EC 6.3.2.5). Catalysed by phosphopantothenoylcysteine decarboxylase / phosphopantothenate---cysteine ligase: coaBC (HNV03_05305).
(3) (R)-4'-Phosphopantothenoyl-L-cysteine => Pantetheine 4'-phosphate. (R)-4'-Phosphopantothenoyl-L-cysteine <=> Pantetheine 4'-phosphate + CO2 (R03269, EC 4.1.1.36). Catalysed by phosphopantothenoylcysteine decarboxylase / phosphopantothenate---cysteine ligase: coaBC.
(4) Pantetheine 4'-phosphate => Dephospho-CoA. ATP + Pantetheine 4'-phosphate <=> Diphosphate + Dephospho-CoA (R03035, EC 2.7.7.3). Catalysed by pantetheine-phosphate adenylyltransferase: coaD (HNV03_08455).
(5) Dephospho-CoA => CoA. ATP + Dephospho-CoA <=> ADP + CoA (R00130, EC 2.7.1.24). Catalysed by dephospho-CoA kinase: HNV03_00280.

Adenine ribonucleotide biosynthesis, IMP => ADP,ATP (module M00049, complete in this genome)
(1) IMP => N6-(1,2-Dicarboxyethyl)-AMP. GTP + IMP + L-Aspartate <=> GDP + Orthophosphate + N6-(1,2-Dicarboxyethyl)-AMP (R01135, EC 6.3.4.4). Catalysed by adenylosuccinate synthase: HNV03_06930.
(2) N6-(1,2-Dicarboxyethyl)-AMP => AMP. N6-(1,2-Dicarboxyethyl)-AMP <=> Fumarate + AMP (R01083, EC 4.3.2.2). Catalysed by adenylosuccinate lyase: HNV03_06940.
(3) AMP => ADP. ATP + AMP <=> 2 ADP (R00127, EC 2.7.4.3). Catalysed by adenylate kinase: HNV03_08730.
(4) ADP => ATP. ATP + NDP <=> ADP + Nucleoside triphosphate (R00331, EC 2.7.4.6). Catalysed by nucleoside-diphosphate kinase: HNV03_13175.

Lipoic acid biosynthesis, plants and bacteria, octanoyl-ACP => dihydrolipoyl-E2/H (module M00881, complete in this genome)
(1) Octanoyl-[acp] => [Lipoyl-carrier protein E2]-N6-octanoyl-L-lysine. Octanoyl-[acp] + Lipoyl-carrier protein E2 <=> [Lipoyl-carrier protein E2]-N6-octanoyl-L-lysine + Acyl-carrier protein (R12427, EC 2.3.1.181). Catalysed by lipoyl(octanoyl) transferase: lipB (HNV03_04440).
(2) [Lipoyl-carrier protein E2]-N6-octanoyl-L-lysine => Enzyme N6-(dihydrolipoyl)lysine. [Lipoyl-carrier protein E2]-N6-octanoyl-L-lysine + [Fe-S] cluster scaffold protein carrying a [4Fe-4S]2+ cluster + 2 S-Adenosyl-L-methionine + 2 Reduced [2Fe-2S] ferredoxin + 8 H+ <=> Enzyme N6-(dihydrolipoyl)lysine + [Fe-S] cluster scaffold protein + 2 Hydrogen sulfide + 4 Fe2+ + 2 L-Methionine + 2 5'-Deoxyadenosine + 2 Oxidized [2Fe-2S] ferredoxin (R12423, EC 2.8.1.8). Catalysed by lipoyl synthase: lipA (HNV03_08500).
(3) From the substrate of step 1: Octanoyl-[acp] => [Glycine cleavage system H]-N6-octanoyl-L-lysine. Octanoyl-[acp] + Glycine cleavage system H <=> [Glycine cleavage system H]-N6-octanoyl-L-lysine + Acyl-carrier protein (R12428, EC 2.3.1.181). Catalysed by lipoyl(octanoyl) transferase: lipB.
(4) [Glycine cleavage system H]-N6-octanoyl-L-lysine => Dihydrolipoylprotein. [Glycine cleavage system H]-N6-octanoyl-L-lysine + [Fe-S] cluster scaffold protein carrying a [4Fe-4S]2+ cluster + 2 S-Adenosyl-L-methionine + 2 Reduced [2Fe-2S] ferredoxin + 8 H+ <=> Dihydrolipoylprotein + [Fe-S] cluster scaffold protein + 2 Hydrogen sulfide + 4 Fe2+ + 2 L-Methionine + 2 5'-Deoxyadenosine + 2 Oxidized [2Fe-2S] ferredoxin (R12424, EC 2.8.1.8). Catalysed by lipoyl synthase: lipA.

Heme biosynthesis, plants and bacteria, glutamate => heme (module M00121, partly present)
(1) L-Glutamate => L-Glutamyl-tRNA(Glu). Reaction R05578. No gene is listed for this step.
(2) L-Glutamyl-tRNA(Glu) => (S)-4-Amino-5-oxopentanoate. L-Glutamyl-tRNA(Glu) + NADPH + H+ <=> (S)-4-Amino-5-oxopentanoate + tRNA(Glu) + NADP+ (R04109, EC 1.2.1.70). Catalysed by glutamyl-tRNA reductase: hemA (HNV03_07965).
(3) (S)-4-Amino-5-oxopentanoate => 5-Aminolevulinate. 5-Aminolevulinate <=> (S)-4-Amino-5-oxopentanoate (R02272, EC 5.4.3.8). Catalysed by glutamate-1-semialdehyde 2,1-aminomutase: hemL (HNV03_05205).
(4) 5-Aminolevulinate => Porphobilinogen. 2 5-Aminolevulinate <=> Porphobilinogen + 2 H2O (R00036, EC 4.2.1.24). Catalysed by porphobilinogen synthase: hemB (HNV03_05175).
(5) Porphobilinogen => Hydroxymethylbilane. 4 Porphobilinogen + H2O <=> Hydroxymethylbilane + 4 Ammonia (R00084, EC 2.5.1.61). Catalysed by hydroxymethylbilane synthase: hemC (HNV03_07970).
(6) Hydroxymethylbilane => Uroporphyrinogen III. Hydroxymethylbilane <=> Uroporphyrinogen III + H2O (R03165, EC 4.2.1.75). Catalysed by uroporphyrinogen-III synthase: HNV03_07975, HNV03_10840.
(7) Uroporphyrinogen III => Coproporphyrinogen III. Uroporphyrinogen III <=> Coproporphyrinogen III + 4 CO2 (R03197, EC 4.1.1.37). Catalysed by uroporphyrinogen decarboxylase: hemE (HNV03_07980).
(8) Coproporphyrinogen III => Protoporphyrinogen IX. Coproporphyrinogen III + Oxygen <=> Protoporphyrinogen IX + 2 CO2 + 2 H2O (R03220, EC 1.3.3.3). Catalysed by coproporphyrinogen III oxidase: hemF (HNV03_02465). Alternatively: Coproporphyrinogen III + 2 S-Adenosyl-L-methionine <=> Protoporphyrinogen IX + 2 CO2 + 2 L-Methionine + 2 5'-Deoxyadenosine (R06895, EC 1.3.98.3). Catalysed by oxygen-independent coproporphyrinogen III oxidase: hemN (HNV03_08740).
(9) Protoporphyrinogen IX => Protoporphyrin. Protoporphyrinogen IX + 3 Acceptor <=> Protoporphyrin + 3 Reduced acceptor (R12605, EC 1.3.99.-). Catalysed by protoporphyrinogen IX oxidase: HNV03_00795.
(10) Protoporphyrin => Heme. Protoporphyrin + Fe2+ <=> Heme + 2 H+ (R00310, EC 4.98.1.1). Catalysed by protoporphyrin/coproporphyrin ferrochelatase: hemH (HNV03_08005).

Riboflavin biosynthesis, plants and bacteria, GTP => riboflavin/FMN/FAD (module M00125, partly present)
(1) GTP => 2,5-Diamino-6-(5-phospho-D-ribosylamino)pyrimidin-4(3H)-one. GTP + 4 H2O <=> Formate + 2,5-Diamino-6-(5-phospho-D-ribosylamino)pyrimidin-4(3H)-one + 2 Orthophosphate (R00425, EC 3.5.4.25). Catalysed by 3,4-dihydroxy 2-butanone 4-phosphate synthase / GTP cyclohydrolase II: ribB (HNV03_09570).
(2) 2,5-Diamino-6-(5-phospho-D-ribosylamino)pyrimidin-4(3H)-one => 5-Amino-6-(5'-phosphoribosylamino)uracil. 2,5-Diamino-6-(5-phospho-D-ribosylamino)pyrimidin-4(3H)-one + H2O <=> 5-Amino-6-(5'-phosphoribosylamino)uracil + Ammonia (R03459, EC 3.5.4.26). Catalysed by diaminohydroxyphosphoribosylaminopyrimidine deaminase / 5-amino-6-(5-phosphoribosylamino)uracil reductase: ribD (HNV03_03630).
(3) 5-Amino-6-(5'-phosphoribosylamino)uracil => 5-Amino-6-(5'-phospho-D-ribitylamino)uracil. 5-Amino-6-(5'-phospho-D-ribitylamino)uracil + NADP+ <=> 5-Amino-6-(5'-phosphoribosylamino)uracil + NADPH + H+ (R03458, EC 1.1.1.193). Catalysed by diaminohydroxyphosphoribosylaminopyrimidine deaminase / 5-amino-6-(5-phosphoribosylamino)uracil reductase: ribD.
(4) 5-Amino-6-(5'-phospho-D-ribitylamino)uracil => 5-Amino-6-(1-D-ribitylamino)uracil. Reaction R07280. No gene is listed for this step.
(5) New starting compound: D-Ribulose 5-phosphate => L-3,4-Dihydroxybutan-2-one 4-phosphate. D-Ribulose 5-phosphate <=> L-3,4-Dihydroxybutan-2-one 4-phosphate + Formate (R07281, EC 4.1.99.12). Catalysed by 3,4-dihydroxy 2-butanone 4-phosphate synthase / GTP cyclohydrolase II: ribB.
(6) 5-Amino-6-(1-D-ribitylamino)uracil + L-3,4-Dihydroxybutan-2-one 4-phosphate => 6,7-Dimethyl-8-(D-ribityl)lumazine. 5-Amino-6-(1-D-ribitylamino)uracil + L-3,4-Dihydroxybutan-2-one 4-phosphate <=> 6,7-Dimethyl-8-(D-ribityl)lumazine + 2 H2O + Orthophosphate (R04457, EC 2.5.1.78). Catalysed by 6,7-dimethyl-8-ribityllumazine synthase: HNV03_13190.
(7) 6,7-Dimethyl-8-(D-ribityl)lumazine => Riboflavin. 2 6,7-Dimethyl-8-(D-ribityl)lumazine <=> Riboflavin + 5-Amino-6-(1-D-ribitylamino)uracil (R00066, EC 2.5.1.9). Catalysed by riboflavin synthase: HNV03_12120.
(8) Riboflavin => FMN. ATP + Riboflavin <=> ADP + FMN (R00549, EC 2.7.1.26). Catalysed by riboflavin kinase / FMN adenylyltransferase: HNV03_11750.
(9) FMN => FAD. ATP + FMN <=> Diphosphate + FAD (R00161, EC 2.7.7.2). Catalysed by riboflavin kinase / FMN adenylyltransferase: HNV03_11750.

Menaquinone biosynthesis, chorismate (+ polyprenyl-PP) => menaquinol (module M00116, partly present)
(1) Chorismate <=> Isochorismate. Reaction R01717. No gene is listed for this step.
(2) Isochorismate => 2-Succinyl-5-enolpyruvyl-6-hydroxy-3-cyclohexene-1-carboxylate. Isochorismate + 2-Oxoglutarate <=> 2-Succinyl-5-enolpyruvyl-6-hydroxy-3-cyclohexene-1-carboxylate + CO2 (R08165, EC 2.2.1.9). Catalysed by 2-succinyl-5-enolpyruvyl-6-hydroxy-3-cyclohexene-1-carboxylate synthase: menD (HNV03_04100).
(3) 2-Succinyl-5-enolpyruvyl-6-hydroxy-3-cyclohexene-1-carboxylate => (1R,6R)-6-Hydroxy-2-succinylcyclohexa-2,4-diene-1-carboxylate. Reaction R08166. No gene is listed for this step.
(4) (1R,6R)-6-Hydroxy-2-succinylcyclohexa-2,4-diene-1-carboxylate => 2-Succinylbenzoate. 2-Succinylbenzoate + H2O <=> (1R,6R)-6-Hydroxy-2-succinylcyclohexa-2,4-diene-1-carboxylate (R04031, EC 4.2.1.113). Catalysed by o-succinylbenzoate synthase: HNV03_01770.
(5) 2-Succinylbenzoate => 2-Succinylbenzoyl-CoA. ATP + 2-Succinylbenzoate + CoA <=> AMP + Diphosphate + 2-Succinylbenzoyl-CoA (R04030, EC 6.2.1.26). Catalysed by o-succinylbenzoate---CoA ligase: HNV03_01780.
(6) 2-Succinylbenzoyl-CoA => 1,4-Dihydroxy-2-naphthoyl-CoA. 2-Succinylbenzoyl-CoA <=> 1,4-Dihydroxy-2-naphthoyl-CoA + H2O (R07263, EC 4.1.3.36). Catalysed by naphthoate synthase: HNV03_03105.
(7) 1,4-Dihydroxy-2-naphthoyl-CoA => 1,4-Dihydroxy-2-naphthoate. 1,4-Dihydroxy-2-naphthoyl-CoA + H2O <=> 1,4-Dihydroxy-2-naphthoate + CoA (R07262, EC 3.1.2.28). Catalysed by 1,4-dihydroxy-2-naphthoyl-CoA hydrolase: HNV03_03095.
(8) 1,4-Dihydroxy-2-naphthoate + all-trans-Polyprenyl diphosphate => Demethylmenaquinol. all-trans-Polyprenyl diphosphate + 1,4-Dihydroxy-2-naphthoate <=> Demethylmenaquinol + Diphosphate + CO2 (R10757, EC 2.5.1.74). Catalysed by 1,4-dihydroxy-2-naphthoate polyprenyltransferase: menA (HNV03_03135).
(9) Demethylmenaquinol => Menaquinol. Demethylmenaquinol + S-Adenosyl-L-methionine <=> Menaquinol + S-Adenosyl-L-homocysteine (R09736, EC 2.1.1.163). Catalysed by demethylmenaquinone methyltransferase / 2-methoxy-6-polyprenyl-1,4-benzoquinol methylase: ubiE (HNV03_07900).

Tetrahydrofolate biosynthesis, mediated by ribA and trpF, GTP => THF (module M00840, partly present)
(1) GTP => 2,5-Diamino-6-(5-phospho-D-ribosylamino)pyrimidin-4(3H)-one. Reaction R00425 (ribB), as in step 1 of module M00125.
(2) 2,5-Diamino-6-(5-phospho-D-ribosylamino)pyrimidin-4(3H)-one => Dihydroneopterin phosphate. Reaction R11072. No gene is listed for this step.
(3) Dihydroneopterin phosphate => 7,8-Dihydroneopterin. Reaction R04621. No gene is listed for this step.
(4) 7,8-Dihydroneopterin => 6-(Hydroxymethyl)-7,8-dihydropterin. 7,8-Dihydroneopterin <=> Glycolaldehyde + 6-(Hydroxymethyl)-7,8-dihydropterin (R03504, EC 4.1.2.25). Catalysed by 7,8-dihydroneopterin aldolase/epimerase/oxygenase: folB (HNV03_12830).
(5) 6-(Hydroxymethyl)-7,8-dihydropterin => 6-Hydroxymethyl-7,8-dihydropterin diphosphate. ATP + 6-(Hydroxymethyl)-7,8-dihydropterin <=> AMP + 6-Hydroxymethyl-7,8-dihydropterin diphosphate (R03503, EC 2.7.6.3). Catalysed by 2-amino-4-hydroxy-6-hydroxymethyldihydropteridine diphosphokinase: folK (HNV03_08260).
(6) From the product of step 4: 6-(Hydroxymethyl)-7,8-dihydropterin => Dihydropteroate. 6-(Hydroxymethyl)-7,8-dihydropterin + 4-Aminobenzoate <=> Dihydropteroate + H2O (R03066, EC 2.5.1.15). Catalysed by dihydropteroate synthase: folP (HNV03_09220).
(7) From the product of step 5: 6-Hydroxymethyl-7,8-dihydropterin diphosphate => Dihydropteroate. 6-Hydroxymethyl-7,8-dihydropterin diphosphate + 4-Aminobenzoate <=> Diphosphate + Dihydropteroate (R03067, EC 2.5.1.15). Catalysed by dihydropteroate synthase: folP.
(8) Dihydropteroate => Dihydrofolate. ATP + Dihydropteroate + L-Glutamate <=> ADP + Orthophosphate + Dihydrofolate (R02237, EC 6.3.2.12, 6.3.2.17). Catalysed by dihydrofolate synthase / folylpolyglutamate synthase: HNV03_09940.
(9) Dihydrofolate <=> Tetrahydrofolate. Tetrahydrofolate + NAD+ <=> Dihydrofolate + NADH + H+ (R00936, EC 1.5.1.3). Catalysed by dihydrofolate reductase: HNV03_09650. Alternatively: Tetrahydrofolate + NADP+ <=> Dihydrofolate + NADPH + H+ (R00939, EC 1.5.1.3). Catalysed by dihydrofolate reductase: HNV03_09650.

Pimeloyl-ACP biosynthesis, BioC-BioH pathway, malonyl-ACP => pimeloyl-ACP (module M00572, partly present)
(1) Malonyl-[acyl-carrier protein] => Malonyl-[acp] methyl ester. Reaction R09543. No gene is listed for this step.
(2) Malonyl-[acp] methyl ester => 3-Ketoglutaryl-[acp] methyl ester. Malonyl-[acp] methyl ester + Malonyl-[acyl-carrier protein] <=> 3-Ketoglutaryl-[acp] methyl ester + CO2 + Acyl-carrier protein (R10115, EC 2.3.1.179, 2.3.1.41). Catalysed by 3-oxoacyl-[acyl-carrier-protein] synthase I: HNV03_02930, HNV03_02990; 3-oxoacyl-[acyl-carrier-protein] synthase II: HNV03_03005, fabF (HNV03_12150).
(3) 3-Ketoglutaryl-[acp] methyl ester => 3-Hydroxyglutaryl-[acp] methyl ester. 3-Ketoglutaryl-[acp] methyl ester + NADPH + H+ <=> 3-Hydroxyglutaryl-[acp] methyl ester + NADP+ (R10116, EC 1.1.1.100). Catalysed by 3-oxoacyl-[acyl-carrier protein] reductase: fabG (HNV03_02925), fabG (HNV03_04105).
(4) 3-Hydroxyglutaryl-[acp] methyl ester => Enoylglutaryl-[acp] methyl ester. 3-Hydroxyglutaryl-[acp] methyl ester <=> Enoylglutaryl-[acp] methyl ester + H2O (R10117, EC 4.2.1.59). Catalysed by 3-hydroxyacyl-[acyl-carrier-protein] dehydratase: HNV03_03030.
(5) Enoylglutaryl-[acp] methyl ester => Glutaryl-[acp] methyl ester. Reaction R10118. No gene is listed for this step.
(6) Glutaryl-[acp] methyl ester => 3-Ketopimeloyl-[acp] methyl ester. Glutaryl-[acp] methyl ester + Malonyl-[acyl-carrier protein] <=> 3-Ketopimeloyl-[acp] methyl ester + CO2 + Acyl-carrier protein (R10119, EC 2.3.1.179, 2.3.1.41). Catalysed by 3-oxoacyl-[acyl-carrier-protein] synthase I: HNV03_02930, HNV03_02990; 3-oxoacyl-[acyl-carrier-protein] synthase II: HNV03_03005, fabF.
(7) 3-Ketopimeloyl-[acp] methyl ester => 3-Hydroxypimeloyl-[acp] methyl ester. 3-Ketopimeloyl-[acp] methyl ester + NADPH + H+ <=> 3-Hydroxypimeloyl-[acp] methyl ester + NADP+ (R10120, EC 1.1.1.100). Catalysed by 3-oxoacyl-[acyl-carrier protein] reductase: fabG.
(8) 3-Hydroxypimeloyl-[acp] methyl ester => Enoylpimeloyl-[acp] methyl ester. 3-Hydroxypimeloyl-[acp] methyl ester <=> Enoylpimeloyl-[acp] methyl ester + H2O (R10121, EC 4.2.1.59). Catalysed by 3-hydroxyacyl-[acyl-carrier-protein] dehydratase: HNV03_03030.
(9) Enoylpimeloyl-[acp] methyl ester => Pimeloyl-[acyl-carrier protein] methyl ester. Reaction R10122. No gene is listed for this step.
(10) Pimeloyl-[acyl-carrier protein] methyl ester => Pimeloyl-[acyl-carrier protein]. Reaction R09725. No gene is listed for this step.

C1-unit interconversion, prokaryotes (module M00140, partly present)
(1) Tetrahydrofolate => 5,10-Methylenetetrahydrofolate. 5,10-Methylenetetrahydrofolate + Glycine + H2O <=> Tetrahydrofolate + L-Serine (R00945, EC 2.1.2.1). Catalysed by glycine hydroxymethyltransferase: HNV03_09955.
(2) 5,10-Methylenetetrahydrofolate <=> 5,10-Methenyltetrahydrofolate. 5,10-Methylenetetrahydrofolate + NADP+ <=> 5,10-Methenyltetrahydrofolate + NADPH (R01220, EC 1.5.1.5). Catalysed by methylenetetrahydrofolate dehydrogenase (NADP+) / methenyltetrahydrofolate cyclohydrolase: HNV03_11200.
(3) 5,10-Methenyltetrahydrofolate <=> 10-Formyltetrahydrofolate. 5,10-Methenyltetrahydrofolate + H2O <=> 10-Formyltetrahydrofolate + H+ (R01655, EC 3.5.4.9). Catalysed by methylenetetrahydrofolate dehydrogenase (NADP+) / methenyltetrahydrofolate cyclohydrolase: HNV03_11200.
(4) 10-Formyltetrahydrofolate => Tetrahydrofolate. Reaction R00943. No gene is listed for this step.

Further reactions
  Thiamin monophosphate => Thiamin diphosphate. ATP + Thiamin monophosphate <=> ADP + Thiamin diphosphate (R00617, EC 2.7.4.16). Catalysed by thiamine-monophosphate kinase: thiL (HNV03_11440).
  2-Methoxy-6-all-trans-polyprenyl-1,4-benzoquinol => 5-Methoxy-2-methyl-3-(all-trans-polyprenyl)benzene-1,4-diol. S-Adenosyl-L-methionine + 2-Methoxy-6-all-trans-polyprenyl-1,4-benzoquinol <=> S-Adenosyl-L-homocysteine + 5-Methoxy-2-methyl-3-(all-trans-polyprenyl)benzene-1,4-diol (R09737, EC 2.1.1.201). Catalysed by demethylmenaquinone methyltransferase / 2-methoxy-6-polyprenyl-1,4-benzoquinol methylase: ubiE.
  Cob(II)yrinate a,c diamide => Adenosyl cobyrinate a,c diamide. 2 ATP + 2 Cob(II)yrinate a,c diamide + [Reduced NADPH---hemoprotein reductase] <=> 2 Triphosphate + 2 Adenosyl cobyrinate a,c diamide + [Oxidized NADPH---hemoprotein reductase] (R12184, EC 2.5.1.17). Catalysed by cob(I)alamin adenosyltransferase: HNV03_04395.
  Dimethylbenzimidazole => N1-(5-Phospho-alpha-D-ribosyl)-5,6-dimethylbenzimidazole. Nicotinate D-ribonucleotide + Dimethylbenzimidazole <=> Nicotinate + N1-(5-Phospho-alpha-D-ribosyl)-5,6-dimethylbenzimidazole + H+ (R04148, EC 2.4.2.21). Catalysed by nicotinate-nucleotide--dimethylbenzimidazole phosphoribosyltransferase: cobT (HNV03_08890).
  N1-(5-Phospho-alpha-D-ribosyl)-5,6-dimethylbenzimidazole => alpha-Ribazole. N1-(5-Phospho-alpha-D-ribosyl)-5,6-dimethylbenzimidazole + H2O <=> alpha-Ribazole + Orthophosphate (R04594, EC 3.1.3.73). Catalysed by alpha-ribazole phosphatase: cobC (HNV03_08900).
  Adenosine-GDP-cobinamide + alpha-Ribazole => Cobamide coenzyme. Cobamide coenzyme + GMP <=> Adenosine-GDP-cobinamide + alpha-Ribazole (R05223, EC 2.7.8.26). Catalysed by adenosylcobinamide-GDP ribazoletransferase: HNV03_08895.
  Coproporphyrin III => Fe-coproporphyrin III. Fe-coproporphyrin III + 2 H+ <=> Coproporphyrin III + Fe2+ (R11329, EC 4.99.1.9). Catalysed by protoporphyrin/coproporphyrin ferrochelatase: hemH.
  Glycine => Iminoglycine. Glycine + Oxygen <=> Iminoglycine + Hydrogen peroxide (R07463, EC 1.4.3.19). Catalysed by glycine oxidase: HNV03_01020.
  D-Fructose 6-phosphate => D-Mannose 6-phosphate. D-Mannose 6-phosphate <=> D-Fructose 6-phosphate (R00772, EC 5.3.1.8). Catalysed by mannose-6-phosphate isomerase: HNV03_11320.
  UDP-glucose => UDP-glucuronate. UDP-glucose + H2O + 2 NAD+ <=> UDP-glucuronate + 2 NADH + 2 H+ (R00286, EC 1.1.1.22). Catalysed by UDPglucose 6-dehydrogenase: HNV03_00245, HNV03_12220.
  2-Oxo-3-hydroxy-4-phosphobutanoate <=> O-Phospho-4-hydroxy-L-threonine. O-Phospho-4-hydroxy-L-threonine + 2-Oxoglutarate <=> 2-Oxo-3-hydroxy-4-phosphobutanoate + L-Glutamate (R05085, EC 2.6.1.52). Catalysed by phosphoserine aminotransferase: serC (HNV03_01720).
  3-Amino-2-oxopropyl phosphate => Pyridoxine phosphate. 3-Amino-2-oxopropyl phosphate + 1-Deoxy-D-xylulose 5-phosphate <=> Pyridoxine phosphate + Orthophosphate + 2 H2O (R05838, EC 2.6.99.2). Catalysed by pyridoxine 5-phosphate synthase: HNV03_10135.
  Pyridoxine phosphate => Pyridoxal phosphate. Pyridoxine phosphate + Oxygen <=> Hydrogen peroxide + Pyridoxal phosphate (R00278, EC 1.4.3.5). Catalysed by pyridoxamine 5'-phosphate oxidase: pdxH (HNV03_05930).
  Thiamine => Thiamin diphosphate. ATP + Thiamine <=> AMP + Thiamin diphosphate (R00619, EC 2.7.6.2). Catalysed by thiamine pyrophosphokinase: HNV03_04390.
  L-Glutamine => Carbamoyl phosphate. 2 ATP + L-Glutamine + HCO3- + H2O <=> 2 ADP + Orthophosphate + L-Glutamate + Carbamoyl phosphate (R00575, EC 6.3.5.5). Catalysed by carbamoyl-phosphate synthase large subunit: carB (HNV03_09115); carbamoyl-phosphate synthase small subunit: carA (HNV03_09120).
  (S)-Dihydroorotate => Orotate. (S)-Dihydroorotate + Quinone <=> Orotate + Hydroquinone (R01868, EC 1.3.5.2). Catalysed by dihydroorotate dehydrogenase: HNV03_08725.
  Orotate + 5-Phospho-alpha-D-ribose 1-diphosphate => Orotidine 5'-phosphate. Orotidine 5'-phosphate + Diphosphate <=> Orotate + 5-Phospho-alpha-D-ribose 1-diphosphate (R01870, EC 2.4.2.10). Catalysed by uridine monophosphate synthetase: HNV03_13015.
  Orotidine 5'-phosphate => UMP. Orotidine 5'-phosphate <=> UMP + CO2 (R00965, EC 4.1.1.23). Catalysed by uridine monophosphate synthetase: HNV03_13015.
  3-Aminopropanal => beta-Alanine. 3-Aminopropanal + NAD+ + H2O <=> beta-Alanine + NADH + H+ (R00904, EC 1.2.1.3). Catalysed by aldehyde dehydrogenase (NAD+): HNV03_04770.
  gamma-L-Glutamyl-L-cysteine => Glutathione. ATP + gamma-L-Glutamyl-L-cysteine + Glycine <=> ADP + Orthophosphate + Glutathione (R00497, EC 6.3.2.3). Catalysed by glutathione synthase: gshB (HNV03_13310).
  Chorismate => 4-Amino-4-deoxychorismate. Chorismate + L-Glutamine <=> 4-Amino-4-deoxychorismate + L-Glutamate (R01716, EC 2.6.1.85). Catalysed by para-aminobenzoate synthetase component I: HNV03_13150.
  4-Amino-4-deoxychorismate => 4-Aminobenzoate. 4-Amino-4-deoxychorismate <=> 4-Aminobenzoate + Pyruvate (R05553, EC 4.1.3.38). Catalysed by 4-amino-4-deoxychorismate lyase: HNV03_13155.
  GTP => 7,8-Dihydroneopterin 3'-triphosphate. GTP + H2O <=> 7,8-Dihydroneopterin 3'-triphosphate + Formate (R00424, EC 3.5.4.16). Catalysed by GTP cyclohydrolase IA: folE (HNV03_10050).
  7,8-Dihydroneopterin 3'-triphosphate => 6-Pyruvoyltetrahydropterin. 7,8-Dihydroneopterin 3'-triphosphate <=> 6-Pyruvoyltetrahydropterin + Triphosphate (R04286, EC 4.2.3.12). Catalysed by 6-pyruvoyltetrahydropterin/6-carboxytetrahydropterin synthase: HNV03_08590, queD (HNV03_12055).
  NAD+ => NADP+. ATP + NAD+ <=> ADP + NADP+ (R00104, EC 2.7.1.23). Catalysed by NAD+ kinase: HNV03_11605.
  Dihydrofolate <=> Folate. Dihydrofolate + NAD+ <=> Folate + NADH + H+ (R02235, EC 1.5.1.3). Catalysed by dihydrofolate reductase: HNV03_09650.
  Folate => Tetrahydrofolate. Tetrahydrofolate + 2 NAD+ <=> Folate + 2 NADH + 2 H+ (R00937, EC 1.5.1.3). Catalysed by dihydrofolate reductase: HNV03_09650.
  Tetrahydrofolate <=> THF-L-glutamate. ATP + Tetrahydrofolate + L-Glutamate <=> ADP + Orthophosphate + THF-L-glutamate (R00942, EC 6.3.2.17). Catalysed by dihydrofolate synthase / folylpolyglutamate synthase: HNV03_09940.
  Folate => Tetrahydrofolate. Tetrahydrofolate + 2 NADP+ <=> Folate + 2 NADPH + 2 H+ (R00940, EC 1.5.1.3). Catalysed by dihydrofolate reductase: HNV03_09650.
  Dihydrofolate <=> Folate. Dihydrofolate + NADP+ <=> Folate + NADPH + H+ (R02236, EC 1.5.1.3). Catalysed by dihydrofolate reductase: HNV03_09650.
  UDP-glucuronate <=> UDP-D-galacturonate (R01385, EC 5.1.3.6). Catalysed by UDP-glucuronate 4-epimerase: HNV03_12195.
  Enzyme N6-(dihydrolipoyl)lysine <=> Enzyme N6-(lipoyl)lysine. Enzyme N6-(dihydrolipoyl)lysine + NAD+ <=> Enzyme N6-(lipoyl)lysine + NADH + H+ (R07618, EC 1.8.1.4). Catalysed by dihydrolipoyl dehydrogenase: lpdA (HNV03_03860), lpdA (HNV03_04460).
  L-Methionine => S-Adenosyl-L-methionine. Orthophosphate + Diphosphate + S-Adenosyl-L-methionine <=> ATP + L-Methionine + H2O (R00177, EC 2.5.1.6). Catalysed by S-adenosylmethionine synthetase: HNV03_04120.
  Nicotinamide => Nicotinate. Nicotinamide + H2O <=> Nicotinate + Ammonia (R01268, EC 3.5.1.19). Catalysed by nicotinamidase/pyrazinamidase: pncA (HNV03_00200).
  Nicotinate => Nicotinate D-ribonucleotide. Nicotinate D-ribonucleotide + Diphosphate + ADP + Orthophosphate <=> Nicotinate + 5-Phospho-alpha-D-ribose 1-diphosphate + ATP + H2O + H+ (R01724, EC 6.3.4.21). Catalysed by nicotinate phosphoribosyltransferase: pncB (HNV03_07860).
  Cob(I)alamin => Cobamide coenzyme. ATP + Cob(I)alamin <=> Triphosphate + Cobamide coenzyme (R01492, EC 2.5.1.17). Catalysed by cob(I)alamin adenosyltransferase: HNV03_04395.
  3-(4-Hydroxyphenyl)pyruvate => Homogentisate. 3-(4-Hydroxyphenyl)pyruvate + Oxygen <=> Homogentisate + CO2 (R02521, EC 1.13.11.27). Catalysed by 4-hydroxyphenylpyruvate dioxygenase: hppD (HNV03_05615).
  L-Cysteine => [Enzyme]-S-sulfanylcysteine. [Enzyme]-cysteine + L-Cysteine <=> [Enzyme]-S-sulfanylcysteine + L-Alanine (R07460, EC 2.8.1.7). Catalysed by cysteine desulfurase: HNV03_07345.
  Octanoic acid => [Lipoyl-carrier protein E2]-N6-octanoyl-L-lysine. ATP + Octanoic acid + Lipoyl-carrier protein E2 <=> [Lipoyl-carrier protein E2]-N6-octanoyl-L-lysine + AMP + Diphosphate (R12429, EC 6.3.1.20). Catalysed by lipoate---protein ligase: HNV03_06040.
  7,8-Dihydrobiopterin => Tetrahydrobiopterin. Tetrahydrobiopterin + NADP+ <=> 7,8-Dihydrobiopterin + NADPH + H+ (R11765, EC 1.5.1.3). Catalysed by dihydrofolate reductase: HNV03_09650.
  THF-polyglutamate <=> THF-polyglutamate. ATP + THF-polyglutamate(n) + L-Glutamate <=> ADP + Orthophosphate + THF-polyglutamate(n+1) (R04241, EC 6.3.2.17). Catalysed by dihydrofolate synthase / folylpolyglutamate synthase: HNV03_09940.

Modules complete in this genome
  Adenine ribonucleotide biosynthesis, IMP => ADP,ATP (M00049)
  Pyrimidine ribonucleotide biosynthesis, UMP => UDP/UTP,CDP/CTP (M00052)
  NAD biosynthesis, aspartate => quinolinate => NAD (M00115)
  Pantothenate biosynthesis, valine/L-aspartate => pantothenate (M00119)
  Coenzyme A biosynthesis, pantothenate => CoA (M00120)
  Lipoic acid biosynthesis, plants and bacteria, octanoyl-ACP => dihydrolipoyl-E2/H (M00881)
